Glutamate metabolism in Burkholderia cenocepacia H111
Subsystem of AGORA2 Burkholderia cenocepacia H111, a genome-scale metabolic model of Burkholderia cenocepacia H111, version 2.01. It holds 16 reactions and 22 genes.

reaction | equation | compartment | EC | gene rule | PMID
1-pyrroline-5-carboxylate dehydrogenase | 1-Pyrroline-5-carboxylate + 2 H2O + NAD+ -> L-glutamate + H+ + NADH | cytosol | 1.5.1.12 | I35_RS00215 | -
L-Alanine Transaminase | 2-Oxoglutarate + L-alanine <-> L-glutamate + Pyruvate | cytosol | 2.6.1.2 | 1055524.3.3273.peg | -
L-Glutamate: 2-Amino-3-phosphonopropanoate aminotransferase | 3-Phosphonopyruvate + L-glutamate <-> 2-Oxoglutarate + Phosphonoalanine | cytosol | - | WP_006496135.1 | -
4-aminobutyrate transaminase | 4-Aminobutanoate + 2-Oxoglutarate -> L-glutamate + Succinic semialdehyde | cytosol | 2.6.1.19 | I35_RS30170 or I35_RS28720 | -
ATP:L-glutamate 1-phosphotransferase | ATP + L-glutamate + H+ <-> ADP + L-Glutamyl 1-phosphate | cytosol | - | WL90_RS13775 [WP_006481732.1] or I35_RS13510 | -
Glutamine Synthetase | ATP + L-glutamate + Ammonium -> ADP + L-glutamine + H+ + phosphate | cytosol | 6.3.1.2 | 1055524.3.3963_18.peg | -
glutaminase | L-glutamine + H2O -> L-glutamate + Ammonium | cytosol | 1.4.1.13, 1.4.7.1, 3.5.1.2, 3.5.1.38, 4.3.3.6, 6.3.4.2, 6.3.5.2, 6.3.5.4, 6.3.5.5 | 1055524.3.6870.peg | -
Glutamate Decarboxylase | L-glutamate + H+ -> 4-Aminobutanoate + CO2 | cytosol | 4.1.1.15 | I35_RS12525 or I35_RS21270 or WP_006495918.1 | -
glutamate dehydrogenase (NAD) | L-glutamate + H2O + NAD+ -> 2-Oxoglutarate + H+ + NADH + Ammonium | cytosol | 1.4.1.4 | 1055524.3.4165_7.peg | -
D-alanine transaminase | 2-Oxoglutarate + D-alanine <-> D-Glutamate + Pyruvate | cytosol | 2.6.1.21 | I35_RS14800 | -
D-Glutamate hydro-lyase (cyclizing) | D-Glutamate <-> 5-Oxo-D-proline + H2O | cytosol | - | I35_RS04565 | -
glutamate racemase | D-Glutamate <-> L-glutamate | cytosol | 5.1.1.3 | 1055524.3.3950.peg | -
glutamate dehydrogenase (NADP) | L-glutamate + H2O + NADP+ <-> 2-Oxoglutarate + H+ + NADPH + Ammonium | cytosol | 1.4.1.4 | 1055524.3.5107_8.peg | -
L-Glutamate:NADP+ oxidoreductase (transaminating) | 2 L-glutamate + NADP+ <-> 2-Oxoglutarate + L-glutamine + H+ + NADPH | cytosol | 1.4.1.13 | I35_RS01460 and (I35_RS01455 or I35_RS33135) | -
glutamate synthase (NADH2) | 2-Oxoglutarate + L-glutamine + H+ + NADH -> 2 L-glutamate + NAD+ | cytosol | 1.4.1.13 | 1055524.3.431_2.peg or 1055524.3.432_1.peg | -
1-pyrroline-5-carboxylate dehydrogenase | L-Glutamate 5-semialdehyde + H2O + NAD+ -> L-glutamate + 2 H+ + NADH | cytosol | 1.5.1.12 | I35_RS00215 | -